One subsystem of flh2_transposed_filled_constrained (YahyaFarooqi/AntiGEM), a genome-scale metabolic model of Bacillus subtilis subsp. subtilis str. 168: 26 reactions and 25 genes.
The model file names no subsystems; reactions are grouped by the subsystem or pathway that their identifiers have in BiGG, VMH, KEGG or MetaCyc, so a group may be only a fragment of its pathway.

1. Adenosine kinase, EC 2.7.1.74, 2.7.1.20
   Adenosine + ATP => ADP + AMP + H+  (cytosol)
   Genes: dck [BSU00140]

2. Adenylate kinase, EC 2.7.4.3
   AMP + ATP <=> 2 ADP  (cytosol)
   Genes: adk [BSU01370]

3. Deoxyadenylate kinase, EC 2.7.4.11, 2.7.4.13, 2.7.4.3
   ATP + DAMP <=> ADP + DADP  (cytosol)
   Genes: adk [BSU01370]

4. ATP:cytidine 5'-phosphotransferase, EC 2.7.1.48, 2.7.1.213
   ATP + Cytidine => ADP + CMP + H+  (cytosol)
   Genes: udk [BSU27330]

5. Cytidylate kinase (CMP), EC 2.7.4.25, 2.7.4.14
   ATP + CMP <=> ADP + CDP  (cytosol)
   Genes: cmk [BSU22890]

6. Nucleoside-diphosphate kinase (ATP:CDP), EC 2.7.4.6
   ATP + CDP <=> ADP + CTP  (cytosol)
   Genes: ndk [BSU22730]

7. Ribonucleoside-diphosphate reductase (CDP), EC 1.17.4.1
   CDP + Reduced thioredoxin => DCDP + H2O + Oxidized thioredoxin  (cytosol)
   Genes: nrdE [BSU17380] and nrdF [BSU17390] and nrdI [BSU17370]

8. Nucleoside-diphosphate kinase (ATP:dCDP), EC 2.7.4.6
   ATP + DCDP <=> ADP + DCTP  (cytosol)
   Genes: ndk [BSU22730]

9. Deoxyguanylate kinase (dGMP:ATP), EC 2.7.4.13, 2.7.4.12, 2.7.4.8
   ATP + DGMP <=> ADP + DGDP  (cytosol)
   Genes: gmk [BSU15680]

10. Nucleoside-diphosphate kinase (ATP:dGDP), EC 2.7.4.6
   ATP + DGDP <=> ADP + DGTP  (cytosol)
   Genes: ndk [BSU22730]

11. Nucleoside-diphosphate kinase (ATP:GDP), EC 2.7.4.6
   ATP + GDP <=> ADP + GTP  (cytosol)
   Genes: ndk [BSU22730]

12. Nucleoside-diphosphate kinase (ATP:UDP), EC 2.7.4.6
   ATP + UDP <=> ADP + UTP  (cytosol)
   Genes: ndk [BSU22730]

13. Nicotinate-nucleotide adenylyltransferase, EC 2.7.7.18, 2.7.7.1
   ATP + H+ + Nicotinate D-ribonucleotide <=> Deamino-NAD+ + Diphosphate  (cytosol)
   Genes: nadD [BSU25640]

14. Ribonucleoside-diphosphate reductase (UDP), EC 1.17.4.1
   Reduced thioredoxin + UDP => DUDP + H2O + Oxidized thioredoxin  (cytosol)
   Genes: nrdE [BSU17380] and nrdF [BSU17390] and nrdI [BSU17370]

15. Thymidylate synthase, EC 2.1.1.45
   DUMP + 5,10-Methylenetetrahydrofolate => 7,8-Dihydrofolate + DTMP  (cytosol)
   Genes: thyA [BSU17680] or thyB [BSU21820]

16. DTMP kinase, EC 2.7.4.13, 2.7.4.12, 2.7.4.9
   ATP + DTMP <=> ADP + DTDP  (cytosol)
   Genes: tmk [BSU00280]

17. Nucleoside-diphosphate kinase (ATP:dTDP), EC 2.7.4.6
   ATP + DTDP <=> ADP + DTTP  (cytosol)
   Genes: ndk [BSU22730]

18. 5'-nucleotidase (dTMP), EC 3.1.3.35, 3.1.3.89, 3.1.3.5
   DTMP + H2O => Phosphate + Thymidine  (cytosol)
   Genes: yfkN [BSU07840]

19. Thymidine phosphorylase, EC 2.4.2.4, 2.4.2.2
   Phosphate + Thymidine <=> 2-Deoxy-D-ribose 1-phosphate + Thymine  (cytosol)
   Genes: pdp [BSU39400]

20. Purine-nucleoside phosphorylase (Deoxyguanosine), EC 2.4.2.1, 2.4.2.4
   Deoxyguanosine + Phosphate <=> 2-Deoxy-D-ribose 1-phosphate + Guanine  (cytosol)
   Genes: deoD [BSU19630] or pupG [BSU23490]

21. Guanine phosphoribosyltransferase, EC 2.4.2.8, 2.4.2.7, 2.4.2.22
   Guanine + 5-Phospho-alpha-D-ribose 1-diphosphate <=> GMP + Diphosphate  (cytosol)
   Genes: hprT [BSU00680]

22. Guanylate kinase (GMP:ATP), EC 2.7.4.8
   ATP + GMP <=> ADP + GDP  (cytosol)
   Genes: gmk [BSU15680]

23. Hypoxanthine dehydrogenase, EC 1.17.1.4
   H2O + Hypoxanthine + NAD+ => H+ + NADH + Xanthine  (cytosol)
   Genes: pucC [BSU32490] or pucE [BSU32470] or pucA [BSU32510] or pucD [BSU32480] or pucB [BSU32500]

24. Xanthine phosphoribosyltransferase, EC 2.4.2.8, 2.4.2.22
   5-Phospho-alpha-D-ribose 1-diphosphate + Xanthine => Diphosphate + Xanthosine 5'-phosphate  (cytosol)
   Genes: xpt [BSU22070]

25. UMP kinase, EC 2.7.4.4, 2.7.4.22, 2.7.4.14
   ATP + UMP => ADP + UDP  (cytosol)
   Genes: cmk [BSU22890] or pyrH [BSU16510]

26. Ribonucleoside-diphosphate reductase (ADP), EC 1.17.4.1
   ADP + Reduced thioredoxin => DADP + H2O + Oxidized thioredoxin  (cytosol)
   Genes: nrdE [BSU17380] and nrdF [BSU17390] and nrdI [BSU17370]

Subsystem: Nucleotide Salvage Pathway